One subsystem of 1655.52 (emmamglass/PATHGENN), a genome-scale metabolic model of Actinomyces naeslundii: 5 reactions and 10 genes.
The model file names no subsystems; reactions are grouped by the subsystem or pathway that their identifiers have in BiGG, VMH, KEGG or MetaCyc, so a group may be only a fragment of its pathway.
Identifiers like ane:AN27039_2617 are KEGG genes, often of other species, which seem to stand in for this genome's matching genes.

reaction | equation | compartment | EC | gene rule | PMID
ATP:carbamate phosphotransferase | Carbamate + ATP <-> ADP + Carbamoylphosphate | cytosol | 2.7.2.2 | ane:AN27039_2617 or ane:AN27039_2616 or ane:AN27039_2615 or ane:AN27039_2630 or reh:H16_A2106 | -
reduced ferredoxin:dinitrogen oxidoreductase (ATP-hydrolysing) | N2 + 16 H2O + 16 ATP + 8 Reducedferredoxin <-> 16 ADP + 16 Phosphate + 2 NH3 + 6 H+ + 8 Oxidizedferredoxin + H2 | cytosol | 1.18.6.1 | dai:Desaci_4036 | -
Nitrite Reductase (No-Forming) | Nitrite + Cytochrome c2+ + H+ <-> Cytochrome c3+ + NO + H2O | cytosol | 1.7.2.1 | pdo:PSDT_0983 or aos:AXE84_08235 or ane:AN27039_1917 | -
Nitric-Oxide:Oxidized Azurin Oxidoreductase | Oxidized azurin + H2O + NO <-> Reduced azurin + H+ + Nitrite | cytosol | 1.7.2.1 | pdo:PSDT_0983 or aos:AXE84_08235 or ane:AN27039_1917 | -
ammonium-hydroxide:NADP+ oxidoreductase | 3 NADH + 4 H+ + Nitrite -> NH4OH + H2O + 3 NAD | cytosol | 1.7.1.4 | sanw:G7063_13585 | -

Subsystem: Nitrogen metabolism